Cholesterol biosynthesis 2 in an organism or community that the file does not name
Subsystem of cleanWorkspace (franciscozorrilla/Chalmers-iGEM2018), a genome-scale metabolic model of an organism or community that the file does not name. It holds 3 reactions.

reaction | equation | compartment | EC | gene rule | PMID
HMR_1533 | 5alpha-cholesta-7,24-dien-3beta-ol + H+ + NADPH → lathosterol + NADP+ | system | 1.3.1.72 | - | -
HMR_1558 | H+ + lathosterol + NADPH + oxygen → 2 H2O + NADP+ + provitamin D3 | system | 1.14.21.6 | - | -
HMR_1565: Cholesterol:NADP+ Delta7-Oxidoreductase | H+ + NADPH + provitamin D3 → cholesterol + NADP+ | system | 1.3.1.21 | - | -